Pathway: Glutathione metabolism - Salmonella enterica subsp. enterica serovar Cubana
KEGG pathway seec00480
Organism: Salmonella enterica subsp. enterica serovar Cubana (Prokaryotes > Bacteria > Enterobacteria > Salmonella)
The steps and any description are KEGG's general ones. This genome's genes are matched to them by orthology.
Class: Metabolism > Metabolism of other amino acids

[Glutathione biosynthesis, glutamate => glutathione (module M00118, complete in this genome)]
1) L-Glutamate => gamma-L-Glutamyl-L-cysteine. ATP + L-Glutamate + L-Cysteine <=> ADP + Orthophosphate + gamma-L-Glutamyl-L-cysteine (R00894, EC 6.3.2.2). Catalysed by glutamate---cysteine ligase: CFSAN002050_20385; glutamate---cysteine ligase / carboxylate-amine ligase: CFSAN002050_09525.
2) gamma-L-Glutamyl-L-cysteine => Glutathione. ATP + gamma-L-Glutamyl-L-cysteine + Glycine <=> ADP + Orthophosphate + Glutathione (R00497, EC 6.3.2.3). Catalysed by glutathione synthase: CFSAN002050_21830.

[Further reactions]
- 5-Oxoproline => L-Glutamate. ATP + 5-Oxoproline + 2 H2O <=> ADP + Orthophosphate + L-Glutamate (R00251, EC 3.5.2.9). Catalysed by 5-oxoprolinase (ATP-hydrolysing) subunit A: CFSAN002050_10190; 5-oxoprolinase (ATP-hydrolysing) subunit B: CFSAN002050_10180; 5-oxoprolinase (ATP-hydrolysing) subunit C: CFSAN002050_10185.
- NADPH + Glutathione disulfide => NADP+ + Glutathione. 2 Glutathione + NADP+ <=> Glutathione disulfide + NADPH + H+ (R00115, EC 1.8.1.7). Catalysed by glutathione reductase (NADPH): CFSAN002050_24940.
- Glutathione => Glutathione disulfide. Hydrogen peroxide + 2 Glutathione <=> Glutathione disulfide + 2 H2O (R00274, EC 1.11.1.9). Catalysed by glutathione peroxidase: btuE (CFSAN002050_13095).
- Glutathione => Cys-Gly + L-Glutamate. Glutathione + H2O <=> Cys-Gly + L-Glutamate (R00494, EC 3.4.19.13). Catalysed by gamma-glutamyltranspeptidase / glutathione hydrolase: ggt (CFSAN002050_24710).
- Cys-Gly => Glycine + L-Cysteine. Cys-Gly + H2O <=> L-Cysteine + Glycine (R00899, EC 3.4.11.1, 3.4.11.2, 3.4.11.23, 3.4.13.-). Catalysed by leucyl aminopeptidase: CFSAN002050_05800; aminopeptidase N: pepN (CFSAN002050_11680); dipeptidase D: CFSAN002050_08180; PepB aminopeptidase: CFSAN002050_19630.
- Glutathione + L-Amino acid => (5-L-Glutamyl)-L-amino acid + Cys-Gly. Glutathione + L-Amino acid <=> Cys-Gly + (5-L-Glutamyl)-L-amino acid (R01262, EC 2.3.2.2). Catalysed by gamma-glutamyltranspeptidase / glutathione hydrolase: ggt.
- Spermidine + Glutathione => Glutathionylspermidine. ATP + Glutathione + Spermidine <=> ADP + Orthophosphate + Glutathionylspermidine (R01917, EC 6.3.1.8). Catalysed by glutathionylspermidine amidase/synthetase: CFSAN002050_22640.
- Glutathionylspermidine => Spermidine + Glutathione. Glutathionylspermidine + H2O <=> Glutathione + Spermidine (R01918, EC 3.5.1.78). Catalysed by glutathionylspermidine amidase/synthetase: CFSAN002050_22640.
- RX + Glutathione => R-S-Glutathione. RX + Glutathione <=> Halide + R-S-Glutathione (R03522, EC 2.5.1.18). Catalysed by glutathione S-transferase: CFSAN002050_13650, CFSAN002050_04570, CFSAN002050_10860, CFSAN002050_18670.
- R-S-Glutathione => R-S-Cysteinylglycine + L-Glutamate. R-S-Glutathione + H2O <=> R-S-Cysteinylglycine + L-Glutamate (R03916, EC 2.3.2.2). Catalysed by gamma-glutamyltranspeptidase / glutathione hydrolase: ggt.
- R-S-Cysteinylglycine => S-Substituted L-cysteine + Glycine. R-S-Cysteinylglycine + H2O <=> S-Substituted L-cysteine + Glycine (R04951, EC 3.4.11.1, 3.4.11.2, 3.4.11.23, 3.4.13.-). Catalysed by leucyl aminopeptidase: CFSAN002050_05800; aminopeptidase N: pepN; dipeptidase D: CFSAN002050_08180; PepB aminopeptidase: CFSAN002050_19630.
- NADP+ => NADPH. Isocitrate + NADP+ <=> 2-Oxoglutarate + CO2 + NADPH + H+ (R00267, EC 1.1.1.42). Catalysed by isocitrate dehydrogenase: CFSAN002050_12580.
- NADP+ => NADPH. 6-Phospho-D-gluconate + NADP+ <=> D-Ribulose 5-phosphate + CO2 + NADPH + H+ (R01528, EC 1.1.1.44). Catalysed by 6-phosphogluconate dehydrogenase: CFSAN002050_17365.
- NADP+ => NADPH. beta-D-Glucose 6-phosphate + NADP+ <=> D-Glucono-1,5-lactone 6-phosphate + NADPH + H+ (R02736, EC 1.1.1.363, 1.1.1.49). Catalysed by glucose-6-phosphate 1-dehydrogenase: CFSAN002050_15900.
- L-Ornithine => Putrescine. L-Ornithine <=> Putrescine + CO2 (R00670, EC 4.1.1.17). Catalysed by ornithine decarboxylase: CFSAN002050_10120, CFSAN002050_21925.
- Putrescine => Spermidine. S-Adenosylmethioninamine + Putrescine <=> 5'-Methylthioadenosine + Spermidine (R01920, EC 2.5.1.16). Catalysed by spermidine synthase: CFSAN002050_07325.
- Cadaverine => Aminopropylcadaverine. S-Adenosylmethioninamine + Cadaverine <=> 5'-Methylthioadenosine + Aminopropylcadaverine (R08359, EC 2.5.1.16). Catalysed by spermidine synthase: CFSAN002050_07325.

[Modules complete in this genome]
- Glutathione biosynthesis, glutamate => glutathione (M00118)
